Methylglyoxal Metabolism in an organism or community that the file does not name
Subsystem of P3_G9 (Mvgnu/glyclact), a genome-scale metabolic model of an organism or community that the file does not name. It holds 8 reactions and 10 genes.
The model file names no subsystems; reactions are grouped by the subsystem or pathway that their identifiers have in BiGG, VMH, KEGG or MetaCyc, so a group may be only a fragment of its pathway.

1. Aminoacetone:oxygen oxidoreductase(deaminating)(flavin-containing) (AACTOOR), EC 1.4.3.21, 1.4.3.4, 1.4.3.6
   Aminoacetone + H2O + O2 -> Hydrogen peroxide + Methylglyoxal + Ammonium  (cytosol)

2. Aldose reductase (methylglyoxal) (ALR2), EC 1.1.1.-
   H+ + Methylglyoxal + Nicotinamide adenine dinucleotide phosphate - reduced -> Acetol cytosol + Nicotinamide adenine dinucleotide phosphate  (cytosol)
   Genes: FAFGDGMC_03549 or FAFGDGMC_03636 or FAFGDGMC_03996

3. D-Lactaldehyde:NAD+ 1-oxidoreductase (LALDO2x), EC 1.1.1.78, 1.1.1.79
   H+ + Methylglyoxal + Nicotinamide adenine dinucleotide - reduced -> D-Lactaldehyde + Nicotinamide adenine dinucleotide  (cytosol)
   Genes: FAFGDGMC_02216

4. Lacaldehyde reductase (R-propane-1,2-diol forming) (LCARR), EC 1.1.1.77
   H+ + D-Lactaldehyde + Nicotinamide adenine dinucleotide - reduced <-> (R)-Propane-1,2-diol + Nicotinamide adenine dinucleotide  (cytosol)

5. L-Lactaldehyde:NADP+ 1-oxidoreductase (LALDO3), EC 1.1.1.283, 1.2.1.49
   H+ + Methylglyoxal + Nicotinamide adenine dinucleotide phosphate - reduced -> L-Lactaldehyde + Nicotinamide adenine dinucleotide phosphate  (cytosol)
   Genes: FAFGDGMC_04613

6. Lactoylglutathione lyase (LGTHL), EC 4.4.1.5
   Reduced glutathione + Methylglyoxal -> (R)-S-Lactoylglutathione  (cytosol)
   Genes: FAFGDGMC_03513

7. Hydroxyacylglutathione hydrolase (GLYOX), EC 3.1.2.6
   H2O + (R)-S-Lactoylglutathione -> Reduced glutathione + H+ + D-Lactate  (cytosol)
   Genes: FAFGDGMC_02283 or FAFGDGMC_05107 or FAFGDGMC_06373

8. Methylglyoxal synthase (MGSA), EC 4.2.3.3
   Dihydroxyacetone phosphate -> Methylglyoxal + Phosphate  (cytosol)
   Genes: FAFGDGMC_00671 (can also be spontaneous)